One subsystem of Latilactobacillus_curvatus_ELA204092_testmultiplegenomes (TheMEMOLab/SalmonMicrobialGenomeAtlas_SMGA), a genome-scale metabolic model of Latilactobacillus curvatus: 3 reactions and 3 genes.

1. adenosine hydrolase, EC 3.2.2.1, 3.2.2.7, 3.2.2.8
   Adenosine + H2O => Adenine + D-ribose  (cytosol)
   Genes: Latilactobacillus_curvatus_ELA204092__testmultiplegenomes.RAST.CDS.1111

2. Guanine Deaminase, EC 3.5.4.3
   Guanine + H2O + H+ => Ammonium + Xanthine  (cytosol)
   Genes: Latilactobacillus_curvatus_ELA204092__testmultiplegenomes.RAST.CDS.416

3. xanthine phosphoribosyltransferase, EC 2.4.2.22, 2.4.2.8
   5-Phospho-alpha-D-ribose 1-diphosphate + Xanthine => Diphosphate + Xanthosine 5-phosphate  (cytosol)
   Genes: Latilactobacillus_curvatus_ELA204092__testmultiplegenomes.RAST.CDS.1257

Genes: Latilactobacillus_curvatus_ELA204092__testmultiplegenomes.RAST.CDS.1111, Latilactobacillus_curvatus_ELA204092__testmultiplegenomes.RAST.CDS.416, Latilactobacillus_curvatus_ELA204092__testmultiplegenomes.RAST.CDS.1257

Subsystem: Purine catabolism